Pathway: Metabolic pathways - Capra hircus (goat) (part 10 of 14)
KEGG pathway chx01100
Organism: Capra hircus (goat) (Eukaryotes > Animals > Mammals > Artiodactyla)
Genes are placed on KEGG's reference pathway by orthology. The organism may not use every step.

Further reactions:
  N(omega)-Hydroxyarginine <=> Nitric oxide. NADPH + 2 N(omega)-Hydroxyarginine + 2 Oxygen + H+ <=> NADP+ + 2 Nitric oxide + 2 L-Citrulline + 2 H2O (R00111, EC 1.14.13.39). Catalysed by nitric-oxide synthase, brain: NOS1; nitric-oxide synthase, inducible: NOS2; nitric-oxide synthase, endothelial: NOS3.
  4-Guanidinobutanoate <=> 4-Aminobutanoate. L-Arginine + 4-Aminobutanoate <=> L-Ornithine + 4-Guanidinobutanoate (R01989, EC 2.1.4.1). Catalysed by glycine amidinotransferase: GATM.
  4-Aminobutanoate <=> Homocarnosine. ATP + L-Histidine + 4-Aminobutanoate <=> ADP + Orthophosphate + Homocarnosine (R01991, EC 6.3.2.11). Catalysed by carnosine synthase: CARNS1.
  4-Aminobutanoate <=> Homocarnosine. Homocarnosine + H2O <=> 4-Aminobutanoate + L-Histidine (R01992, EC 3.4.13.18, 3.4.13.20). Catalysed by beta-Ala-His dipeptidase: CNDP1; cytosolic nonspecific dipeptidase: CNDP2.
  4-Guanidinobutanoate <=> 4-Aminobutanoate. 4-Guanidinobutanoate + H2O <=> 4-Aminobutanoate + Urea (R01990, EC 3.5.3.7). Catalysed by taurocyamine/4-guanidinobutanoate/3-guanidinopropanoate hydrolase: AGMAT (102171086).
  D-Arginine <=> 5-Guanidino-2-oxopentanoate. D-Arginine + H2O + Oxygen <=> 5-Guanidino-2-oxopentanoate + Ammonia + Hydrogen peroxide (R02923, EC 1.4.3.3). Catalysed by D-amino-acid oxidase: DAO.
  L-Citrulline <=> L-Arginine. 2 L-Arginine + 4 Oxygen + 3 NADPH + 3 H+ <=> 2 Nitric oxide + 2 L-Citrulline + 3 NADP+ + 4 H2O (R00557, EC 1.14.13.39). Catalysed by nitric-oxide synthase, brain: NOS1; nitric-oxide synthase, inducible: NOS2; nitric-oxide synthase, endothelial: NOS3.
  Pyridoxal phosphate <=> Pyridoxamine phosphate. Pyridoxamine phosphate + H2O + Oxygen <=> Pyridoxal phosphate + Ammonia + Hydrogen peroxide (R00277, EC 1.4.3.5). Catalysed by pyridoxamine 5'-phosphate oxidase: PNPO.
  Pyridoxamine phosphate <=> Pyridoxamine. ATP + Pyridoxamine <=> ADP + Pyridoxamine phosphate (R02493, EC 2.7.1.35). Catalysed by pyridoxine kinase: PDXK.
  Pyridoxamine phosphate <=> Pyridoxamine. Pyridoxamine + Orthophosphate <=> Pyridoxamine phosphate + H2O (R02494, EC 3.1.3.74). Catalysed by pyridoxal phosphatase: PDXP; pyridoxal phosphate phosphatase PHOSPHO2: PHOSPHO2.
  D-Gluconic acid <=> D-Glucono-1,5-lactone. D-Glucono-1,5-lactone + H2O <=> D-Gluconic acid (R01519, EC 3.1.1.17). Catalysed by gluconolactonase: RGN.
  D-Gluconic acid <=> 6-Phospho-D-gluconate. ATP + D-Gluconic acid <=> ADP + 6-Phospho-D-gluconate (R01737, EC 2.7.1.12). Catalysed by gluconokinase: IDNK (102176533).
  Tryptamine <=> Indole-3-acetaldehyde. Tryptamine + H2O + Oxygen <=> Indole-3-acetaldehyde + Ammonia + Hydrogen peroxide (R02173, EC 1.4.3.22, 1.4.3.4). Catalysed by monoamine oxidase: MAOA, 102180115, 108633215; diamine oxidase: AOC1 (102177774).
  Tryptamine <=> N-Methyltryptamine. S-Adenosyl-L-methionine + Tryptamine <=> S-Adenosyl-L-homocysteine + N-Methyltryptamine (R02174, EC 2.1.1.49). Catalysed by methyltransferase: 102186084.
  Pregnenolone <=> 3beta-Hydroxypregn-5-en-20-one sulfate. Pregnenolone + Sulfate <=> 3beta-Hydroxypregn-5-en-20-one sulfate + H2O (R08942, EC 3.1.6.2). Catalysed by steryl-sulfatase: STS.
  Pregnenolone <=> 3beta-Hydroxypregn-5-en-20-one sulfate. Pregnenolone + 3'-Phosphoadenylyl sulfate <=> 3beta-Hydroxypregn-5-en-20-one sulfate + Adenosine 3',5'-bisphosphate (R08978, EC 2.8.2.2). Catalysed by alcohol sulfotransferase: SULT2B1.
  17alpha-Hydroxyprogesterone <=> Androstenedione. 17alpha-Hydroxyprogesterone + [Reduced NADPH---hemoprotein reductase] + Oxygen <=> Androstenedione + Acetate + [Oxidized NADPH---hemoprotein reductase] + H2O (R08518, EC 1.14.14.32). Catalysed by steroid 17alpha-monooxygenase / 17alpha-hydroxyprogesterone deacetylase: CYP17A1B, CYP17A1A.
  Androstenedione <=> 11beta-Hydroxyandrost-4-ene-3,17-dione. 2 Reduced adrenal ferredoxin + Androstenedione + Oxygen + 2 H+ <=> 11beta-Hydroxyandrost-4-ene-3,17-dione + 2 Oxidized adrenal ferredoxin + H2O (R02725, EC 1.14.15.4). Catalysed by steroid 11beta-monooxygenase: CYP11B1, 102188517.
  11beta-Hydroxyandrost-4-ene-3,17-dione <=> Adrenosterone. 11beta-Hydroxyandrost-4-ene-3,17-dione + NADP+ <=> Adrenosterone + NADPH + H+ (R04758, EC 1.1.1.146). Catalysed by corticosteroid 11-beta-dehydrogenase isozyme 1: HSD11B1, HSD11B1L.
  Androstenedione <=> 5alpha-Androstane-3,17-dione. 5alpha-Androstane-3,17-dione + NADP+ <=> Androstenedione + NADPH + H+ (R10242, EC 1.3.1.22). Catalysed by 3-oxo-5-alpha-steroid 4-dehydrogenase 1: SRD5A1; 3-oxo-5-alpha-steroid 4-dehydrogenase 2: SRD5A2; 3-oxo-5-alpha-steroid 4-dehydrogenase 3 / polyprenol reductase: SRD5A3.
  5alpha-Androstane-3,17-dione <=> Dihydrotestosterone. 5alpha-Androstane-3,17-dione + NADPH + H+ <=> Dihydrotestosterone + NADP+ (R13220, EC 1.1.1.51, 1.1.1.64). Catalysed by aldo-keto reductase family 1 member C3: 102176340, 102176622, 102177638, 102186942, 102187204, 102187504, 102187932, 102188418, 102188684, 102189109, 102189495, 102190498; testosterone 17beta-dehydrogenase (NADP+): HSD17B3.
  5alpha-Androstane-3,17-dione <=> Dihydrotestosterone. 5alpha-Androstane-3,17-dione + NADH + H+ <=> Dihydrotestosterone + NAD+ (R13221, EC 1.1.1.51). Catalysed by aldo-keto reductase family 1 member C3: 102176340, 102176622, 102177638, 102186942, 102187204, 102187504, 102187932, 102188418, 102188684, 102189109, 102189495, 102190498.
  Androsterone <=> 5alpha-Androstane-3,17-dione. Androsterone + NAD+ <=> 5alpha-Androstane-3,17-dione + NADH + H+ (R02476, EC 1.1.1.239, 1.1.1.-). Catalysed by 17beta-estradiol 17-dehydrogenase / all-trans-retinol dehydrogenase (NAD+) / 3alpha(17beta)-hydroxysteroid dehydrogenase (NAD+): 102185066; 11-cis-retinol dehydrogenase / 3alpha-hydroxysteroid dehydrogenase: RDH5; retinol dehydrogenase / 3alpha-hydroxysteroid dehydrogenase: DHRS9.
  Androsterone <=> Androsterone glucuronide. Androsterone + UDP-glucuronate <=> Androsterone glucuronide + UDP (R02478, EC 2.4.1.17). Catalysed by glucuronosyltransferase: 102168522, 102168532, 102171967, 102172432, 102173083, 102173552, 102173709, 102175204, 102175670, 102183140, 102186850, 102190288, 106501841, 106503958, 108633190, 108633246, 108635036, 108635048, 108635495, 108635540.
  Progesterone <=> 5beta-Pregnane-3,20-dione. 5beta-Pregnane-3,20-dione + Acceptor <=> Progesterone + Reduced acceptor (R02215, EC 1.3.99.6). Catalysed by 3-oxo-5-beta-steroid 4-dehydrogenase: AKR1D1.
  Progesterone <=> 11beta-Hydroxyprogesterone. Progesterone + 2 Reduced ferredoxin + Oxygen + 2 H+ <=> 11beta-Hydroxyprogesterone + 2 Oxidized ferredoxin + H2O (R02218, EC 1.14.15.4). Catalysed by steroid 11beta-monooxygenase: CYP11B1, 102188517.
  11beta-Hydroxyprogesterone <=> Corticosterone. 11beta-Hydroxyprogesterone + [Reduced NADPH---hemoprotein reductase] + Oxygen <=> Corticosterone + [Oxidized NADPH---hemoprotein reductase] + H2O (R03849, EC 1.14.14.16). Catalysed by steroid 21-monooxygenase: CYP21A1.
  Progesterone <=> 5beta-Pregnane-3,20-dione. Progesterone + NADPH + H+ <=> 5beta-Pregnane-3,20-dione + NADP+ (R02219, EC 1.3.1.3). Catalysed by 3-oxo-5-beta-steroid 4-dehydrogenase: AKR1D1.
  Dehydroepiandrosterone <=> Dehydroepiandrosterone sulfate. Dehydroepiandrosterone sulfate + H2O <=> Dehydroepiandrosterone + Sulfate (R03404, EC 3.1.6.2). Catalysed by steryl-sulfatase: STS.
  Dehydroepiandrosterone <=> Dehydroepiandrosterone sulfate. 3'-Phosphoadenylyl sulfate + Dehydroepiandrosterone <=> Adenosine 3',5'-bisphosphate + Dehydroepiandrosterone sulfate (R03405, EC 2.8.2.2). Catalysed by alcohol sulfotransferase: SULT2B1.
  Estrone <=> Estrone 3-sulfate. 3'-Phosphoadenylyl sulfate + Estrone <=> Adenosine 3',5'-bisphosphate + Estrone 3-sulfate (R02350, EC 2.8.2.4). Catalysed by estrone sulfotransferase: 102169846.
  Estrone <=> Estradiol-17beta. Estradiol-17beta + NAD+ <=> Estrone + NADH + H+ (R02352, EC 1.1.1.51, 1.1.1.62). Catalysed by 17beta-estradiol 17-dehydrogenase: HSD17B1 (102182909); aldo-keto reductase family 1 member C3: 102176340, 102176622, 102177638, 102186942, 102187204, 102187504, 102187932, 102188418, 102188684, 102189109, 102189495, 102190498; 17beta-estradiol 17-dehydrogenase / very-long-chain 3-oxoacyl-CoA reductase: 102169696, HSD17B12 (102186887); 17beta-estradiol 17-dehydrogenase / 3alpha(17beta)-hydroxysteroid dehydrogenase (NAD+): HSD17B2; 17beta-estradiol 17-dehydrogenase / all-trans-retinol dehydrogenase (NAD+) / 3alpha(17beta)-hydroxysteroid dehydrogenase (NAD+): 102185066; 17beta-estradiol 17-dehydrogenase / 3alpha(17beta)-hydroxysteroid dehydrogenase (NAD+) / 3-oxoacyl-[acyl-carrier protein] reductase alpha subunit: HSD17B8; 17beta-estradiol 17-dehydrogenase / 3beta-hydroxysteroid 3-dehydrogenase: HSD17B7.
  Estradiol-17beta <=> 19-Oxotestosterone. 19-Oxotestosterone + Oxygen + [Reduced NADPH---hemoprotein reductase] <=> Estradiol-17beta + Formate + [Oxidized NADPH---hemoprotein reductase] + H2O (R03087, EC 1.14.14.14). Catalysed by aromatase: CYP19A1, 102172726.
  19-Oxotestosterone <=> 19-Hydroxytestosterone. 19-Hydroxytestosterone + [Reduced NADPH---hemoprotein reductase] + Oxygen <=> 19-Oxotestosterone + [Oxidized NADPH---hemoprotein reductase] + 2 H2O (R04761, EC 1.14.14.14). Catalysed by aromatase: CYP19A1, 102172726.
  19-Hydroxytestosterone <=> Testosterone. Testosterone + [Reduced NADPH---hemoprotein reductase] + Oxygen <=> 19-Hydroxytestosterone + [Oxidized NADPH---hemoprotein reductase] + H2O (R02501, EC 1.14.14.14). Catalysed by aromatase: CYP19A1, 102172726.
  Testosterone <=> Androstenediol. Testosterone + H+ + NADH <=> Androstenediol + NAD+ (R02499, EC 1.1.1.145, 5.3.3.1). Catalysed by 3beta-hydroxy-Delta5-steroid dehydrogenase / steroid Delta-isomerase: 3BHSD.
  Androstenediol <=> Dehydroepiandrosterone. Androstenediol + NAD+ <=> Dehydroepiandrosterone + NADH + H+ (R03406, EC 1.1.1.51). Catalysed by aldo-keto reductase family 1 member C3: 102176340, 102176622, 102177638, 102186942, 102187204, 102187504, 102187932, 102188418, 102188684, 102189109, 102189495, 102190498.
  Androstenediol <=> Dehydroepiandrosterone. Androstenediol + NADP+ <=> Dehydroepiandrosterone + NADPH + H+ (R03407, EC 1.1.1.51). Catalysed by aldo-keto reductase family 1 member C3: 102176340, 102176622, 102177638, 102186942, 102187204, 102187504, 102187932, 102188418, 102188684, 102189109, 102189495, 102190498.
  Estradiol-17beta <=> Estriol. Estradiol-17beta + H+ + Oxygen + NADPH <=> Estriol + NADP+ + H2O (R03089, EC 1.14.14.1). Catalysed by cytochrome P450 family 1 subfamily A1: CYP1A1.
  Estriol <=> 16alpha-Hydroxyestrone. Estriol + NAD+ <=> 16alpha-Hydroxyestrone + NADH + H+ (R04681, EC 1.1.1.62). Catalysed by 17beta-estradiol 17-dehydrogenase: HSD17B1; 17beta-estradiol 17-dehydrogenase / very-long-chain 3-oxoacyl-CoA reductase: 102169696, HSD17B12; 17beta-estradiol 17-dehydrogenase / 3alpha(17beta)-hydroxysteroid dehydrogenase (NAD+): HSD17B2; 17beta-estradiol 17-dehydrogenase / all-trans-retinol dehydrogenase (NAD+) / 3alpha(17beta)-hydroxysteroid dehydrogenase (NAD+): 102185066; 17beta-estradiol 17-dehydrogenase / 3alpha(17beta)-hydroxysteroid dehydrogenase (NAD+) / 3-oxoacyl-[acyl-carrier protein] reductase alpha subunit: HSD17B8; 17beta-estradiol 17-dehydrogenase / 3beta-hydroxysteroid 3-dehydrogenase: HSD17B7.
  Estriol <=> 16alpha-Hydroxyestrone. Estriol + NADP+ <=> 16alpha-Hydroxyestrone + NADPH + H+ (R04682, EC 1.1.1.62). Catalysed by 17beta-estradiol 17-dehydrogenase: HSD17B1; 17beta-estradiol 17-dehydrogenase / very-long-chain 3-oxoacyl-CoA reductase: 102169696, HSD17B12; 17beta-estradiol 17-dehydrogenase / 3alpha(17beta)-hydroxysteroid dehydrogenase (NAD+): HSD17B2; 17beta-estradiol 17-dehydrogenase / all-trans-retinol dehydrogenase (NAD+) / 3alpha(17beta)-hydroxysteroid dehydrogenase (NAD+): 102185066; 17beta-estradiol 17-dehydrogenase / 3alpha(17beta)-hydroxysteroid dehydrogenase (NAD+) / 3-oxoacyl-[acyl-carrier protein] reductase alpha subunit: HSD17B8; 17beta-estradiol 17-dehydrogenase / 3beta-hydroxysteroid 3-dehydrogenase: HSD17B7.
  Estrone <=> Estradiol-17beta. Estradiol-17beta + NADP+ <=> Estrone + NADPH + H+ (R02353, EC 1.1.1.51, 1.1.1.62). Catalysed by 17beta-estradiol 17-dehydrogenase: HSD17B1; aldo-keto reductase family 1 member C3: 102176340, 102176622, 102177638, 102186942, 102187204, 102187504, 102187932, 102188418, 102188684, 102189109, 102189495, 102190498; 17beta-estradiol 17-dehydrogenase / very-long-chain 3-oxoacyl-CoA reductase: 102169696, HSD17B12; 17beta-estradiol 17-dehydrogenase / 3alpha(17beta)-hydroxysteroid dehydrogenase (NAD+): HSD17B2; 17beta-estradiol 17-dehydrogenase / all-trans-retinol dehydrogenase (NAD+) / 3alpha(17beta)-hydroxysteroid dehydrogenase (NAD+): 102185066; 17beta-estradiol 17-dehydrogenase / 3alpha(17beta)-hydroxysteroid dehydrogenase (NAD+) / 3-oxoacyl-[acyl-carrier protein] reductase alpha subunit: HSD17B8; 17beta-estradiol 17-dehydrogenase / 3beta-hydroxysteroid 3-dehydrogenase: HSD17B7.
  Estrone <=> 16alpha-Hydroxyestrone. Estrone + H+ + Oxygen + NADPH <=> 16alpha-Hydroxyestrone + NADP+ + H2O (R02356, EC 1.14.14.1). Catalysed by cytochrome P450 family 3 subfamily A: CYP3A76, CYP3A24, CYP3A74, CYP3A28.
  Thymidine <=> dTMP. ATP + Thymidine <=> ADP + dTMP (R01567, EC 2.7.1.21). Catalysed by thymidine kinase: TK2 (102174503), TK1 (102188253).
  dTMP <=> dTDP. dTDP + H2O <=> dTMP + Orthophosphate (R02092, EC 3.6.1.5). Catalysed by apyrase: ENTPD1, ENTPD3, ENTPD8.
  dTDP <=> dTTP. dTTP + H2O <=> dTDP + Orthophosphate (R02095, EC 3.6.1.5). Catalysed by apyrase: ENTPD1, ENTPD3, ENTPD8.
  dTTP <=> dTMP. dTTP + H2O <=> dTMP + Diphosphate (R11323, EC 3.6.1.9, 3.6.1.-). Catalysed by ectonucleotide pyrophosphatase/phosphodiesterase family member 1/3: ENPP3, ENPP1; putative bifunctional nucleoside triphosphate pyrophosphatase / methyltransferase: ASMTL.
  Thymidine <=> dTMP. dTMP + H2O <=> Thymidine + Orthophosphate (R01569, EC 3.1.3.5, 3.1.3.89). Catalysed by 5'-nucleotidase: NT5C, 102177447, NT5DC4, NT5C2, NT5M, NT5C1A; 5'-deoxynucleotidase: HDDC2; 5'-nucleotidase: NT5E.
  iGb3-Cer + UDP-N-acetyl-D-galactosamine <=> iGb4-Cer. UDP-N-acetyl-D-galactosamine + iGb3-Cer <=> UDP + iGb4-Cer (R11321, EC 2.4.1.79). Catalysed by galactosylgalactosylglucosylceramide beta-D-acetylgalactosaminyltransferase: B3GALNT1.
  iGb4-Cer + UDP-N-acetyl-D-galactosamine <=> (Gal)2 (GalNAc)2 (Glc)1 (Cer)1. UDP-N-acetyl-D-galactosamine + iGb4-Cer <=> UDP + G02977 (R11322, EC 2.4.1.88). Catalysed by globoside alpha-N-acetylgalactosaminyltransferase: GBGT1 (102180325).
  Thomsen-Friedenreich antigen <=> Sialyl T antigen. CMP-N-acetylneuraminate + Thomsen-Friedenreich antigen <=> CMP + Sialyl T antigen (R05913, EC 2.4.3.4). Catalysed by beta-galactoside alpha-2,3-sialyltransferase (sialyltransferase 4A): ST3GAL1 (102180329); beta-galactoside alpha-2,3-sialyltransferase (sialyltransferase 4B): ST3GAL2 (102174236).
  Sialyl T antigen <=> (Gal)1 (GalNAc)1 (Neu5Ac)2 (Ser/Thr)1. CMP-N-acetylneuraminate + Sialyl T antigen <=> CMP + G00027 (R05914, EC 2.4.3.3, 2.4.3.7). Catalysed by N-acetylgalactosaminide alpha-2,6-sialyltransferase (sialyltransferase 7C): ST6GALNAC3 (102190655); N-acetylgalactosaminide alpha-2,6-sialyltransferase (sialyltransferase 7D): ST6GALNAC4 (102170329); alpha-N-acetylgalactosaminide alpha-2,6-sialyltransferase (sialyltransferase 7A): ST6GALNAC1 (102184000); alpha-N-acetylgalactosaminide alpha-2,6-sialyltransferase (sialyltransferase 7B): ST6GALNAC2 (102190459).
  (GalNAc)1 (GlcNAc)1 (Ser/Thr)1 <=> (Gal)1 (GalNAc)1 (GlcNAc)1 (Ser/Thr)1. UDP-D-galactose + G00031 <=> UDP + G00032 (R07628, EC 2.4.1.-). Catalysed by beta-1,4-galactosyltransferase 5: B4GALT5.
  Biotin <=> Biotinyl-5'-AMP. ATP + Biotin <=> Diphosphate + Biotinyl-5'-AMP (R01074, EC 6.3.4.10, 6.3.4.11, 6.3.4.15, 6.3.4.9). Catalysed by biotin---protein ligase: HLCS (102179708).
  Biotinyl-5'-AMP <=> Holo-[carboxylase]. Biotinyl-5'-AMP + Apo-[carboxylase] <=> AMP + Holo-[carboxylase] (R05145, EC 6.3.4.10, 6.3.4.11, 6.3.4.15, 6.3.4.9). Catalysed by biotin---protein ligase: HLCS.
  HCO3- <=> CO2. HCO3- + H+ <=> CO2 + H2O (R10092, EC 4.2.1.1). Catalysed by carbonic anhydrase: CA12 (102171159), CA3 (102175043), 102175315, CA6 (102175605), CA7 (102176157), CA9 (102178356), CA5B (102179084), 102184245, CA8 (102189329), CA14 (102190368), CA5A (102191071), 106502860, 108635234, 108635261; carbonic anhydrase 2: 102174762; carbonic anhydrase 4: CA4 (102174871).
  Starch <=> alpha-D-Glucose. Starch + H2O <=> D-Glucose + Starch (R01790, EC 3.2.1.3). Catalysed by maltase-glucoamylase: MGAM, MGAM2.
  Starch <=> Dextrin. Starch <=> Dextrin + Maltose (R02112, EC 3.2.1.1). Catalysed by alpha-amylase: 102169350, 102169641.
  Maltodextrin <=> Maltose. Maltodextrin + H2O <=> Maltose (R11262, EC 3.2.1.1). Catalysed by alpha-amylase: 102169350, 102169641.
  Maltose <=> D-Glucose. Maltose + H2O <=> 2 D-Glucose (R00028, EC 3.2.1.20). Catalysed by maltase-glucoamylase: MGAM, MGAM2; lysosomal alpha-glucosidase: GAA; neutral alpha-glucosidase C: GANC.
  S-Adenosyl-L-homocysteine <=> S-Adenosyl-L-methionine. S-Adenosyl-L-methionine + Glycine <=> S-Adenosyl-L-homocysteine + Sarcosine (R00367, EC 2.1.1.20). Catalysed by glycine N-methyltransferase: 102170645.
  6-Pyruvoyltetrahydropterin <=> 6-Lactoyl-5,6,7,8-tetrahydropterin. 6-Lactoyl-5,6,7,8-tetrahydropterin + NADP+ <=> 6-Pyruvoyltetrahydropterin + NADPH + H+ (R04285, EC 1.1.1.184, 1.1.1.21). Catalysed by aldehyde reductase: AKR1B1, 102187646; carbonyl reductase 1: 102172669, 102178311, 108633281.
  6-Lactoyl-5,6,7,8-tetrahydropterin <=> Tetrahydrobiopterin. Tetrahydrobiopterin + NADP+ <=> 6-Lactoyl-5,6,7,8-tetrahydropterin + NADPH + H+ (R01813, EC 1.1.1.153). Catalysed by sepiapterin reductase: SPR.
  Tetrahydrobiopterin <=> Dihydrobiopterin. Dihydrobiopterin + NADH + H+ <=> Tetrahydrobiopterin + NAD+ (R01793, EC 1.5.1.34). Catalysed by dihydropteridine reductase: QDPR (102176029).
  7,8-Dihydrobiopterin <=> Sepiapterin. 7,8-Dihydrobiopterin + NADP+ <=> Sepiapterin + NADPH + H+ (R02975, EC 1.1.1.153, 1.1.1.184). Catalysed by sepiapterin reductase: SPR; carbonyl reductase 1: 102172669, 102178311, 108633281.
  Tetrahydrobiopterin <=> Dihydrobiopterin. Dihydrobiopterin + NADPH + H+ <=> Tetrahydrobiopterin + NADP+ (R01794, EC 1.5.1.34). Catalysed by dihydropteridine reductase: QDPR.
  Tetrahydrobiopterin <=> 4a-Hydroxytetrahydrobiopterin. L-Phenylalanine + Tetrahydrobiopterin + Oxygen <=> L-Tyrosine + 4a-Hydroxytetrahydrobiopterin (R07211, EC 1.14.16.1). Catalysed by phenylalanine-4-hydroxylase: PAH.
  4a-Hydroxytetrahydrobiopterin <=> Dihydrobiopterin. 4a-Hydroxytetrahydrobiopterin <=> Dihydrobiopterin + H2O (R04734, EC 4.2.1.96). Catalysed by 4a-hydroxytetrahydrobiopterin dehydratase: PCBD2 (102177793), PCBD1 (102183762).
  Tetrahydrobiopterin <=> 4a-Hydroxytetrahydrobiopterin. L-Tyrosine + Tetrahydrobiopterin + Oxygen <=> 3,4-Dihydroxy-L-phenylalanine + 4a-Hydroxytetrahydrobiopterin (R07212, EC 1.14.16.2). Catalysed by tyrosine 3-monooxygenase: TH.
  Tetrahydrobiopterin <=> 4a-Hydroxytetrahydrobiopterin. L-Tryptophan + Tetrahydrobiopterin + Oxygen <=> 5-Hydroxy-L-tryptophan + 4a-Hydroxytetrahydrobiopterin (R07213, EC 1.14.16.4). Catalysed by tryptophan 5-monooxygenase: TPH2, TPH1.
  Tetrahydrobiopterin <=> 6-(1'-Hydroxy-2'-oxopropyl)-tetrahydropterin. Tetrahydrobiopterin + NADP+ <=> 6-(1'-Hydroxy-2'-oxopropyl)-tetrahydropterin + NADPH + H+ (R11764, EC 1.1.1.21). Catalysed by aldehyde reductase: AKR1B1, 102187646.
  6-(1'-Hydroxy-2'-oxopropyl)-tetrahydropterin <=> 6-Pyruvoyltetrahydropterin. 6-(1'-Hydroxy-2'-oxopropyl)-tetrahydropterin + NADP+ <=> 6-Pyruvoyltetrahydropterin + NADPH + H+ (R11763, EC 1.1.1.153, 1.1.1.213). Catalysed by sepiapterin reductase: SPR; aldo-keto reductase family 1 member C3: 102176340, 102176622, 102177638, 102186942, 102187204, 102187504, 102187932, 102188418, 102188684, 102189109, 102189495, 102190498.
  Tetrahydrobiopterin <=> 7,8-Dihydrobiopterin. Tetrahydrobiopterin + NADP+ <=> 7,8-Dihydrobiopterin + NADPH + H+ (R11765, EC 1.5.1.3). Catalysed by dihydrofolate reductase: DHFR.
  Naringenin <=> Naringenin 7-O-beta-D-glucoside. Naringenin 7-O-beta-D-glucoside + H2O <=> Naringenin + beta-D-Glucose (R13081, EC 3.2.1.21). Catalysed by beta-glucosidase: 102180474.
  N-Acetylneuraminate <=> N-Acetyl-D-mannosamine. N-Acetylneuraminate <=> N-Acetyl-D-mannosamine + Pyruvate (R01811, EC 4.1.3.3). Catalysed by N-acetylneuraminate lyase: NPL (102169207).
  Tyramine <=> 4-Hydroxyphenylacetaldehyde. Tyramine + H2O + Oxygen <=> 4-Hydroxyphenylacetaldehyde + Ammonia + Hydrogen peroxide (R02382, EC 1.4.3.21, 1.4.3.4). Catalysed by monoamine oxidase: MAOA, 102180115, 108633215; primary-amine oxidase: 102168295, AOC2, 102169793, 102170459, 102182869, 106501774.
  Very-long-chain acyl-CoA <=> Very-long-chain trans-2,3-dehydroacyl-CoA. Very-long-chain acyl-CoA + NADP+ <=> Very-long-chain trans-2,3-dehydroacyl-CoA + NADPH + H+ (R10828, EC 1.3.1.93). Catalysed by very-long-chain enoyl-CoA reductase: TECR (102187120).
  1,3-Diaminopropane <=> 3-Aminopropanal. 1,3-Diaminopropane + Oxygen + H2O <=> 3-Aminopropanal + Ammonia + Hydrogen peroxide (R03139, EC 1.4.3.21). Catalysed by primary-amine oxidase: 102168295, AOC2, 102169793, 102170459, 102182869, 106501774.
  (S)-4-Hydroxymandelonitrile <=> Dhurrin. Dhurrin + H2O <=> (S)-4-Hydroxymandelonitrile + beta-D-Glucose (R10035, EC 3.2.1.21). Catalysed by beta-glucosidase: 102180474.
  Sphinganine <=> Sphinganine 1-phosphate. ATP + Sphinganine <=> ADP + Sphinganine 1-phosphate (R02976, EC 2.7.1.91). Catalysed by sphingosine kinase: SPHK1, SPHK2.
  Sphinganine 1-phosphate <=> Ethanolamine phosphate. Sphinganine 1-phosphate <=> Ethanolamine phosphate + Hexadecanal (R02464, EC 4.1.2.27). Catalysed by sphinganine-1-phosphate aldolase: SGPL1.
  Ethanolamine phosphate <=> Acetaldehyde. Ethanolamine phosphate + H2O <=> Acetaldehyde + Ammonia + Orthophosphate (R00748, EC 4.2.3.2). Catalysed by ethanolamine-phosphate phospho-lyase: ETNPPL (102185446).
  Sphinganine <=> Dihydroceramide. Dihydroceramide + H2O <=> Fatty acid + Sphinganine (R06518, EC 3.5.1.23). Catalysed by dihydroceramidase: ACER3 (102177178); acid ceramidase: ASAH1; neutral ceramidase: 102183481.
  Sphinganine <=> Sphinganine 1-phosphate. Sphinganine 1-phosphate + H2O <=> Sphinganine + Orthophosphate (R06520, EC 3.1.3.4). Catalysed by phospholipid phosphatase: PLPP3, PLPP2, PLPP1; sphingosine-1-phosphate phosphatase 1: SGPP1 (102174749); sphingosine-1-phosphate phosphotase 2: SGPP2 (102183470).
  Phytosphingosine <=> Phytoceramide. Phytoceramide + H2O <=> Fatty acid + Phytosphingosine (R06528, EC 3.5.1.23). Catalysed by acid ceramidase: ASAH1; neutral ceramidase: 102183481.
  N-Acylsphingosine <=> Ceramide 1-phosphate. ATP + N-Acylsphingosine <=> ADP + Ceramide 1-phosphate (R01495, EC 2.7.1.138). Catalysed by ceramide kinase: CERK (102180489).
  N-Acylsphingosine <=> Sphingosine. Acyl-CoA + Sphingosine <=> CoA + N-Acylsphingosine (R01496, EC 2.3.1.291, 2.3.1.297, 2.3.1.298, 2.3.1.299). Catalysed by sphingoid base N-stearoyltransferase: CERS1; sphingoid base N-palmitoyltransferase: 102170388, CERS5, CERS6; very-long-chain ceramide synthase: CERS4, CERS2; very-long-chain ceramide synthase / ultra-long-chain ceramide synthase: CERS3.
  Sphingosine <=> Psychosine. UDP-alpha-D-galactose + Sphingosine <=> UDP + Psychosine (R01928, EC 2.4.1.47). Catalysed by ceramide galactosyltransferase: UGT8.
  Sphingosine <=> Sphingosine 1-phosphate. Sphingosine 1-phosphate + H2O <=> Sphingosine + Orthophosphate (R06521, EC 3.1.3.4). Catalysed by phospholipid phosphatase: PLPP3, PLPP2, PLPP1; sphingosine-1-phosphate phosphatase 1: SGPP1; sphingosine-1-phosphate phosphotase 2: SGPP2.
  Sphingosine <=> Psychosine. Psychosine + H2O <=> D-Galactose + Sphingosine (R13179, EC 3.2.1.46). Catalysed by galactosylceramidase: GALC (102188052).
  N-Acylsphingosine <=> Glucosylceramide. Glucosylceramide + H2O <=> D-Glucose + N-Acylsphingosine (R01498, EC 3.2.1.45). Catalysed by glucosylceramidase: GBA1 (102189810); non-lysosomal glucosylceramidase: GBA2 (102179944).
  N-Acylsphingosine <=> Sphingomyelin. Sphingomyelin + H2O <=> N-Acylsphingosine + Choline phosphate (R02541, EC 3.1.4.12). Catalysed by sphingomyelin phosphodiesterase: SMPD1 (102179963); sphingomyelin phosphodiesterase 2: SMPD2 (102186017); sphingomyelin phosphodiesterase 3: SMPD3 (102169323); sphingomyelin phosphodiesterase 4: SMPD4 (102169580); ectonucleotide pyrophosphatase/phosphodiesterase family member 7: 102170015, ENPP7 (102186630).
  N-Acylsphingosine <=> Galactosylceramide. Galactosylceramide + H2O <=> D-Galactose + N-Acylsphingosine (R03617, EC 3.2.1.46). Catalysed by galactosylceramidase: GALC.
  Galactosylceramide <=> GM4. Galactosylceramide + N-Acetylneuraminate <=> GM4 + H2O (R04018, EC 3.2.1.18). Catalysed by sialidase-1: NEU1 (102177389); sialidase-2/3/4: NEU3 (102187969), NEU2 (102188734), NEU4 (108634534).
  Galactosylceramide <=> Sulfatide. Sulfatide + H2O <=> Galactosylceramide + Sulfate (R04856, EC 3.1.6.8). Catalysed by arylsulfatase A: ARSA (102188131).
  N-Acylsphingosine <=> Ceramide 1-phosphate. Ceramide 1-phosphate + H2O <=> N-Acylsphingosine + Orthophosphate (R06522, EC 3.1.3.4). Catalysed by phospholipid phosphatase: PLPP3, PLPP2, PLPP1; sphingosine-1-phosphate phosphatase 1: SGPP1; sphingosine-1-phosphate phosphotase 2: SGPP2.
  N-Acylsphingosine <=> Sphingomyelin. N-Acylsphingosine + Phosphatidylcholine <=> Sphingomyelin + 1,2-Diacyl-sn-glycerol (R08969, EC 2.7.8.27). Catalysed by sphingomyelin synthase / ceramide phosphoethanolamine synthase / phosphatidylethanolamine phospholipase C: SGMS1 (102184583), SGMS2 (102187660).
  S-(Hydroxymethyl)glutathione <=> S-Formylglutathione. S-(Hydroxymethyl)glutathione + NAD+ <=> S-Formylglutathione + NADH + H+ (R06983, EC 1.1.1.284). Catalysed by S-(hydroxymethyl)glutathione dehydrogenase / alcohol dehydrogenase: 102186197.
  S-Formylglutathione <=> Formate. S-Formylglutathione + H2O <=> Formate + Glutathione (R00527, EC 3.1.2.12). Catalysed by S-formylglutathione hydrolase: ESD (102182321).
  (GlcNAc)2 (Man)5 (Asn)1 <=> (GlcNAc)3 (Man)5 (Asn)1. UDP-N-acetyl-D-glucosamine + G00012 <=> UDP + G00013 (R05983, EC 2.4.1.101). Catalysed by alpha-1,3-mannosyl-glycoprotein beta-1,2-N-acetylglucosaminyltransferase: MGAT1 (102181772).
  (GalNAc)2 (GlcA)1 (S)2 <=> DWA-2. G12336 + H2O <=> DWA-2 + N-Acetylgalactosamine 4-sulfate (R07825, EC 3.2.1.35). Catalysed by hyaluronoglucosaminidase: 100860748, 102168417, 102168691, HYAL2, HYAL1, HYAL4.
  Molybdoenzyme molybdenum cofactor <=> Thio-molybdenum cofactor. Molybdoenzyme molybdenum cofactor + L-Cysteine + Reduced acceptor + H+ <=> Thio-molybdenum cofactor + L-Alanine + H2O + Acceptor (R11583, EC 2.8.1.9). Catalysed by molybdenum cofactor sulfurtransferase: MOCOS (102184109).
  Dopamine <=> 3,4-Dihydroxyphenylacetaldehyde. Dopamine + H2O + Oxygen <=> 3,4-Dihydroxyphenylacetaldehyde + Ammonia + Hydrogen peroxide (R04300, EC 1.4.3.21, 1.4.3.4). Catalysed by monoamine oxidase: MAOA, 102180115, 108633215; primary-amine oxidase: 102168295, AOC2, 102169793, 102170459, 102182869, 106501774.
  Dopamine <=> 3-Methoxytyramine. S-Adenosyl-L-methionine + Dopamine <=> S-Adenosyl-L-homocysteine + 3-Methoxytyramine (R04301, EC 2.1.1.6). Catalysed by catechol O-methyltransferase: 102173865, COMT (102191825).
  3-Methoxytyramine <=> 3-Methoxy-4-hydroxyphenylacetaldehyde. 3-Methoxytyramine + H2O + Oxygen <=> 3-Methoxy-4-hydroxyphenylacetaldehyde + Hydrogen peroxide + Ammonia (R04890, EC 1.4.3.4). Catalysed by monoamine oxidase: MAOA, 102180115, 108633215.
  3-Methoxy-4-hydroxyphenylacetaldehyde <=> Homovanillate. 3-Methoxy-4-hydroxyphenylacetaldehyde + NAD+ + H2O <=> Homovanillate + NADH + H+ (R04888, EC 1.2.1.5). Catalysed by aldehyde dehydrogenase (NAD(P)+): ALDH3A1, 102185156, ALDH3B1.
  Homovanillate <=> 3,4-Dihydroxyphenylacetate. S-Adenosyl-L-methionine + 3,4-Dihydroxyphenylacetate <=> S-Adenosyl-L-homocysteine + Homovanillate (R03304, EC 2.1.1.6). Catalysed by catechol O-methyltransferase: 102173865, COMT.
  3-Methoxy-4-hydroxyphenylacetaldehyde <=> Homovanillate. 3-Methoxy-4-hydroxyphenylacetaldehyde + NADP+ + H2O <=> Homovanillate + NADPH + H+ (R04889, EC 1.2.1.5). Catalysed by aldehyde dehydrogenase (NAD(P)+): ALDH3A1, 102185156, ALDH3B1.
  gamma-L-Glutamyl-L-cysteine <=> 5-Oxoproline + L-Cysteine (R02743, EC 4.3.2.9). Catalysed by gamma-glutamylcyclotransferase: GGCT (102187188).
  5-Oxoproline <=> L-Glutamate. ATP + 5-Oxoproline + 2 H2O <=> ADP + Orthophosphate + L-Glutamate (R00251, EC 3.5.2.9). Catalysed by 5-oxoprolinase (ATP-hydrolysing): OPLAH (102180237).
  Propanoate <=> Propanoyl-CoA. ATP + Propanoate + CoA <=> AMP + Diphosphate + Propanoyl-CoA (R00925, EC 6.2.1.1, 6.2.1.17). Catalysed by acetyl-CoA synthetase: ACSS2, ACSS1; propionyl-CoA synthetase: ACSS3 (102173533).
  D-Tagatose 6-phosphate <=> D-Tagatose 1,6-bisphosphate. D-Tagatose 6-phosphate + ATP <=> D-Tagatose 1,6-bisphosphate + ADP (R03236, EC 2.7.1.11). Catalysed by 6-phosphofructokinase 1: PFKM, 102187810, PFKP.
  D-Tagatose 6-phosphate <=> D-Tagatose 1,6-bisphosphate. CTP + D-Tagatose 6-phosphate <=> CDP + D-Tagatose 1,6-bisphosphate (R03237, EC 2.7.1.11). Catalysed by 6-phosphofructokinase 1: PFKM, 102187810, PFKP.
  D-Tagatose 6-phosphate <=> D-Tagatose 1,6-bisphosphate. UTP + D-Tagatose 6-phosphate <=> UDP + D-Tagatose 1,6-bisphosphate (R03238, EC 2.7.1.11). Catalysed by 6-phosphofructokinase 1: PFKM, 102187810, PFKP.
